Cardiolipin Biosynthesis CL(18:0/18:1(9Z)/18:1(9Z)/22:1(13Z)) (SMP0099118, PW100141)

Organism: Drosophila melanogaster
Category: Metabolic

Summary:
Cardiolipin (CL) is an important component of the inner mitochondrial membrane where it constitutes about 20% of the total lipid composition. It is essential for the optimal function of numerous enzymes that are involved in mitochondrial energy metabolism (Wikipedia). Cardiolipin biosynthesis occurs mainly in the mitochondria, but there also exists an alternative synthesis route for CDP-diacylglycerol that takes place in the endoplasmic reticulum. This second route may supplement this pathway. All membrane-localized enzymes are coloured dark green in the image. First, dihydroxyacetone phosphate (or glycerone phosphate) from glycolysis is used by the cytosolic enzyme glycerol-3-phosphate dehydrogenase [NAD(+)] to synthesize sn-glycerol 3-phosphate. Second, the mitochondrial outer membrane enzyme glycerol-3-phosphate acyltransferase esterifies an acyl-group to the sn-1 position of sn-glycerol 3-phosphate to form 1-acyl-sn-glycerol 3-phosphate (lysophosphatidic acid or LPA). Third, the enzyme 1-acyl-sn-glycerol-3-phosphate acyltransferase converts LPA into phosphatidic acid (PA or 1,2-diacyl-sn-glycerol 3-phosphate) by esterifying an acyl-group to the sn-2 position of the glycerol backbone. PA is then transferred to the inner mitochondrial membrane to continue cardiolipin synthesis. Fourth, magnesium-dependent phosphatidate cytidylyltransferase catalyzes the conversion of PA into CDP-diacylglycerol. Fifth, CDP-diacylglycerol--glycerol-3-phosphate 3-phosphatidyltransferase synthesizes phosphatidylglycerophosphate (PGP). Sixth, phosphatidylglycerophosphatase and protein-tyrosine phosphatase dephosphorylates PGP to form phosphatidylglycerol (PG). Last, cardiolipin synthase catalyzes the synthesis of cardiolipin by transferring a phosphatidyl group from a second CDP-diacylglycerol to PG. It requires a divalent metal cation cofactor.

Proteins:
Phosphatidate cytidylyltransferase (CdsA-RA, B6IDT4); BcDNA.GH07066 (mino, Q9Y137); 1-acyl-sn-glycerol-3-phosphate acyltransferase (Agpat1, Q9VYJ4); Glycerol-3-phosphate dehydrogenase [NAD(+)], cytoplasmic (Gpdh, Q9VML0); CDP-diacylglycerol--glycerol-3-phosphate 3-phosphatidyltransferase (PL D, Q9VE36); Phosphatidylglycerophosphatase and protein-tyrosine phosphatase 1 (PTPMT1, Q9VCI6); Probable cardiolipin synthase (CMP-forming) (CLS, Q9VBN4)

Metabolites:
CDP-DG(18:0/18:1(9Z)); CDP-DG(18:1(9Z)/22:1(13Z)); CL(18:0/18:1(9Z)/18:1(9Z)/22:1(13Z)); Coenzyme A; Cytidine monophosphate; Cytidine triphosphate; Dihydroxyacetone phosphate; Glycerol 3-phosphate; Hydrogen Ion; LPA(18:0/0:0); NAD; NADH; Oleoyl-CoA; PA(18:0/18:1(9Z)); PG(18:0/18:1(9Z)); PGP(18:0/18:1(9Z)); Phosphate; Pyrophosphate; Stearoyl-CoA; Water

Reactions:
1. NADH + Dihydroxyacetone phosphate + Hydrogen Ion => NAD + Glycerol 3-phosphate; catalysed by Glycerol-3-phosphate dehydrogenase [NAD(+)], cytoplasmic (Gpdh)
2. Stearoyl-CoA + Glycerol 3-phosphate => Coenzyme A + LPA(18:0/0:0); catalysed by BcDNA.GH07066 (mino)
3. LPA(18:0/0:0) + Oleoyl-CoA => Coenzyme A + PA(18:0/18:1(9Z)); catalysed by 1-acyl-sn-glycerol-3-phosphate acyltransferase (Agpat1)
4. Transport: PA(18:0/18:1(9Z)) [Mitochondrial Outer Membrane] => PA(18:0/18:1(9Z)) [Mitochondrial Inner Membrane]
5. Cytidine triphosphate + PA(18:0/18:1(9Z)) => CDP-DG(18:0/18:1(9Z)) + Pyrophosphate; catalysed by Phosphatidate cytidylyltransferase (CdsA-RA); EC 2.7.7.41
6. CDP-DG(18:0/18:1(9Z)) + Glycerol 3-phosphate => Cytidine monophosphate + PGP(18:0/18:1(9Z)); catalysed by CDP-diacylglycerol--glycerol-3-phosphate 3-phosphatidyltransferase (PL D); EC 2.7.8.5
7. Water + PGP(18:0/18:1(9Z)) => PG(18:0/18:1(9Z)) + Phosphate; catalysed by Phosphatidylglycerophosphatase and protein-tyrosine phosphatase 1 (PTPMT1)
8. PG(18:0/18:1(9Z)) + CDP-DG(18:1(9Z)/22:1(13Z)) => Cytidine monophosphate + CL(18:0/18:1(9Z)/18:1(9Z)/22:1(13Z)); catalysed by Probable cardiolipin synthase (CMP-forming) (CLS)

Linked pathways:
Glycolysis via Dihydroxyacetone phosphate